Propanoate metabolism - Stutzerimonas stutzeri RCH2
KEGG pathway psh00640
Organism: Stutzerimonas stutzeri RCH2 (Prokaryotes > Bacteria > other Gammaproteobacteria > Stutzerimonas)
Genes are placed on KEGG's reference pathway by orthology. The organism may not use every step.
Class: Metabolism > Carbohydrate metabolism

Methylcitrate cycle (module M00982, complete in this genome):
1) Oxaloacetate + Propanoyl-CoA <=> 2-Methylcitrate. 2-Methylcitrate + CoA <=> Propanoyl-CoA + Oxaloacetate + H2O (R00931, EC 2.3.3.5). Catalysed by 2-methylcitrate synthase: Psest_2320.
2) 2-Methylcitrate => 2-Methyl-trans-aconitate. 2-Methylcitrate <=> 2-Methyl-trans-aconitate + H2O (R11263, EC 4.2.1.117). Catalysed by 2-methylcitrate dehydratase (2-methyl-trans-aconitate forming): Psest_2319.
3) 2-Methyl-trans-aconitate <=> (Z)-But-2-ene-1,2,3-tricarboxylate (R11264, EC 5.3.3.-). Catalysed by 2-methylaconitate isomerase: Psest_2318.
4) (Z)-But-2-ene-1,2,3-tricarboxylate <=> (2S,3R)-3-Hydroxybutane-1,2,3-tricarboxylate. (2S,3R)-3-Hydroxybutane-1,2,3-tricarboxylate <=> (Z)-But-2-ene-1,2,3-tricarboxylate + H2O (R04425, EC 4.2.1.99). Catalysed by aconitate hydratase 2 / 2-methylisocitrate dehydratase: Psest_2309.
5) (2S,3R)-3-Hydroxybutane-1,2,3-tricarboxylate <=> Succinate. (2S,3R)-3-Hydroxybutane-1,2,3-tricarboxylate <=> Pyruvate + Succinate (R00409, EC 4.1.3.30). Catalysed by methylisocitrate lyase: Psest_2321.
6) Succinate => Fumarate. Quinone + Succinate <=> Hydroquinone + Fumarate (R02164, EC 1.3.5.1). Catalysed by succinate dehydrogenase flavoprotein subunit: Psest_2496; succinate dehydrogenase iron-sulfur subunit: Psest_2495; succinate dehydrogenase cytochrome b subunit: Psest_2498; succinate dehydrogenase membrane anchor subunit: Psest_2497.
7) Fumarate => (S)-Malate. (S)-Malate <=> Fumarate + H2O (R01082, EC 4.2.1.2). Catalysed by fumarate hydratase, class I: Psest_3193; fumarate hydratase, class II: Psest_2682.
8) (S)-Malate => Oxaloacetate. (S)-Malate + Quinone <=> Oxaloacetate + Hydroquinone (R00361, EC 1.1.5.4). Catalysed by malate dehydrogenase (quinone): Psest_3238.

Further reactions:
- Propanoyl-CoA <=> Propenoyl-CoA. Electron-transferring flavoprotein + Propanoyl-CoA <=> Reduced electron-transferring flavoprotein + Propenoyl-CoA (R04432, EC 1.3.8.1). Catalysed by butyryl-CoA dehydrogenase: Psest_2445.
- Propenoyl-CoA <=> 3-Hydroxypropionyl-CoA. 3-Hydroxypropionyl-CoA <=> Propenoyl-CoA + H2O (R03045, EC 4.2.1.17). Catalysed by enoyl-CoA hydratase: Psest_2437; 3-hydroxyacyl-CoA dehydrogenase / enoyl-CoA hydratase / 3-hydroxybutyryl-CoA epimerase / enoyl-CoA isomerase: Psest_2654.
- 3-Oxopropanoate => Acetyl-CoA. 3-Oxopropanoate + CoA + NAD+ <=> Acetyl-CoA + CO2 + NADH + H+ (R00705, EC 1.2.1.18, 1.2.1.27). Catalysed by malonate-semialdehyde dehydrogenase (acetylating) / methylmalonate-semialdehyde dehydrogenase: Psest_3781, Psest_2436.
- 3-Oxopropanoate => Acetyl-CoA. 3-Oxopropanoate + CoA + NADP+ <=> Acetyl-CoA + CO2 + NADPH + H+ (R00706, EC 1.2.1.18). Catalysed by malonate-semialdehyde dehydrogenase (acetylating) / methylmalonate-semialdehyde dehydrogenase: Psest_3781, Psest_2436.
- Propanoyl-CoA <=> Propionyladenylate. Propionyladenylate + CoA <=> AMP + Propanoyl-CoA (R00926, EC 6.2.1.1). Catalysed by acetyl-CoA synthetase: Psest_2220, Psest_2657.
- Propionyladenylate <=> Propanoate. ATP + Propanoate <=> Diphosphate + Propionyladenylate (R01354, EC 6.2.1.1). Catalysed by acetyl-CoA synthetase: Psest_2220, Psest_2657.
- Propanoyl phosphate <=> Propanoyl-CoA. Propanoyl-CoA + Orthophosphate <=> Propanoyl phosphate + CoA (R00921, EC 2.3.1.8). Catalysed by phosphate acetyltransferase: Psest_3214.
- Enzyme N6-(dihydrolipoyl)lysine => Enzyme N6-(lipoyl)lysine. Enzyme N6-(dihydrolipoyl)lysine + NAD+ <=> Enzyme N6-(lipoyl)lysine + NADH + H+ (R07618, EC 1.8.1.4). Catalysed by dihydrolipoyl dehydrogenase: Psest_2492.
- Propanoate <=> Propanoyl phosphate. ATP + Propanoate <=> ADP + Propanoyl phosphate (R01353, EC 2.7.2.1). Catalysed by acetate kinase: Psest_3213.
- Propenoyl-CoA => Propanoyl-CoA. Propanoyl-CoA + NADP+ <=> Propenoyl-CoA + NADPH + H+ (R00919, EC 1.3.1.-). Catalysed by acrylyl-CoA reductase (NADPH): Psest_0931, Psest_2086.
- 3-Oxopropanoate <=> beta-Alanine. L-Alanine + 3-Oxopropanoate <=> Pyruvate + beta-Alanine (R00907, EC 2.6.1.18). Catalysed by beta-alanine--pyruvate transaminase: Psest_4306.
- Acetyl-CoA => Malonyl-CoA. ATP + Acetyl-CoA + HCO3- <=> ADP + Orthophosphate + Malonyl-CoA (R00742, EC 6.4.1.2). Catalysed by acetyl-CoA carboxylase, biotin carboxylase subunit: Psest_1019; acetyl-CoA carboxylase carboxyl transferase subunit alpha: Psest_2826; acetyl-CoA carboxylase carboxyl transferase subunit beta: Psest_2583; acetyl-CoA carboxylase biotin carboxyl carrier protein: Psest_1020.
- (S)-Methylmalonate semialdehyde => Propanoyl-CoA. (S)-Methylmalonate semialdehyde + CoA + NAD+ <=> Propanoyl-CoA + CO2 + NADH + H+ (R00935, EC 1.2.1.27). Catalysed by malonate-semialdehyde dehydrogenase (acetylating) / methylmalonate-semialdehyde dehydrogenase: Psest_3781, Psest_2436.
- Succinate <=> Succinyl-CoA. ATP + Succinate + CoA <=> ADP + Orthophosphate + Succinyl-CoA (R00405, EC 6.2.1.5). Catalysed by succinyl-CoA synthetase alpha subunit: Psest_2490; succinyl-CoA synthetase beta subunit: Psest_2491.

Modules complete in this genome:
- Methylcitrate cycle (M00982)
